# Cardiolipin Biosynthesis CL(i-13:0/i-12:0/a-15:0/a-21:0) (SMP0056925, PW057846)

Organism: Homo sapiens
Category: Disease

## Description
Cardiolipin (CL) is an important component of the inner mitochondrial membrane where it constitutes about 20% of the total lipid composition. It is essential for the optimal function of numerous enzymes that are involved in mitochondrial energy metabolism. (Wikipedia) Cardiolipin biosynthesis occurs mainly in the mitochondria, but there also exists an alternative synthesis route for CDP-diacylglycerol that takes place in the endoplasmic reticulum. This second route may supplement this pathway. All membrane-localized enzymes are coloured dark green in the image. First, dihydroxyacetone phosphate (or glycerone phosphate) from glycolysis is used by the cytosolic enzyme glycerol-3-phosphate dehydrogenase [NAD(+)] to synthesize sn-glycerol 3-phosphate. Second, the mitochondrial outer membrane enzyme glycerol-3-phosphate acyltransferase esterifies an acyl-group to the sn-1 position of sn-glycerol 3-phosphate to form 1-acyl-sn-glycerol 3-phosphate (lysophosphatidic acid or LPA). Third, the enzyme 1-acyl-sn-glycerol-3-phosphate acyltransferase converts LPA into phosphatidic acid (PA or 1,2-diacyl-sn-glycerol 3-phosphate) by esterifying an acyl-group to the sn-2 position of the glycerol backbone. PA is then transferred to the inner mitochondrial membrane to continue cardiolipin synthesis. Fourth, magnesium-dependent phosphatidate cytidylyltransferase catalyzes the conversion of PA into CDP-diacylglycerol. Fifth, CDP-diacylglycerol--glycerol-3-phosphate 3-phosphatidyltransferase synthesizes phosphatidylglycerophosphate (PGP). Sixth, phosphatidylglycerophosphatase and protein-tyrosine phosphatase dephosphorylates PGP to form phosphatidylglycerol (PG). Last, cardiolipin synthase catalyzes the synthesis of cardiolipin by transferring a phosphatidyl group from a second CDP-diacylglycerol to PG. It requires a divalent metal cation cofactor. Newly synthesized cardiolipins undergo remodeling, a process carried out by the enzyme tafazzin. A mutated tafazzin gene disrupts this post-synthetic remodeling and causes Barth syndrome (BTHS), an X-linked human disease (PMID: 16973164). BTHS patients seem to lack acyl specificity and consequently, many potential cardiolipin species can exist (PMID: 16226238).

## Steps
1. NADH + Dihydroxyacetone phosphate + Hydrogen Ion => NAD + Glycerol 3-phosphate; catalysed by Glycerol-3-phosphate dehydrogenase [NAD(+)], cytoplasmic (GPD1)
2. Isotridecanoyl-CoA + Glycerol 3-phosphate => Coenzyme A + LPA(i-13:0/0:0); catalysed by Glycerol-3-phosphate acyltransferase 1, mitochondrial (GPAM)
3. LPA(i-13:0/0:0) + Isododecanoyl-CoA => Coenzyme A + PA(i-13:0/i-12:0); catalysed by 1-acyl-sn-glycerol-3-phosphate acyltransferase epsilon (AGPAT5)
4. Cytidine triphosphate + PA(i-13:0/i-12:0) => CDP-DG(i-13:0/i-12:0) + Pyrophosphate; catalysed by Phosphatidate cytidylyltransferase 2 (CDS2); EC 2.7.7.41
5. CDP-DG(i-13:0/i-12:0) + Glycerol 3-phosphate => Cytidine monophosphate + PGP(i-13:0/i-12:0); catalysed by CDP-diacylglycerol--glycerol-3-phosphate 3-phosphatidyltransferase, mitochondrial (PGS1); EC 2.7.8.5
6. Water + PGP(i-13:0/i-12:0) => PG(i-13:0/i-12:0) + Phosphate; catalysed by Phosphatidylglycerophosphatase and protein-tyrosine phosphatase 1 (PTPMT1)
7. CDP-DG(a-15:0/a-21:0) + PG(i-13:0/i-12:0) => Cytidine monophosphate + CL(i-13:0/i-12:0/a-15:0/a-21:0); catalysed by Cardiolipin synthase (CRLS1)

## Linked pathways
Glycolysis via Dihydroxyacetone phosphate

## Proteins
Phosphatidate cytidylyltransferase 2 (CDS2, O95674); Cardiolipin synthase (CRLS1, Q9UJA2); CDP-diacylglycerol--glycerol-3-phosphate 3-phosphatidyltransferase, mitochondrial (PGS1, Q32NB8); Glycerol-3-phosphate acyltransferase 1, mitochondrial (GPAM, Q9HCL2); Glycerol-3-phosphate dehydrogenase [NAD(+)], cytoplasmic (GPD1, P21695); Phosphatidylglycerophosphatase and protein-tyrosine phosphatase 1 (PTPMT1, Q8WUK0); 1-acyl-sn-glycerol-3-phosphate acyltransferase epsilon (AGPAT5, Q9NUQ2)

## Metabolites
CDP-DG(a-15:0/a-21:0); CDP-DG(i-13:0/i-12:0); CL(i-13:0/i-12:0/a-15:0/a-21:0); Coenzyme A; Cytidine monophosphate; Cytidine triphosphate; Dihydroxyacetone phosphate; Glycerol 3-phosphate; Hydrogen Ion; Isododecanoyl-CoA; Isotridecanoyl-CoA; LPA(i-13:0/0:0); NAD; NADH; PA(i-13:0/i-12:0); PG(i-13:0/i-12:0); PGP(i-13:0/i-12:0); Phosphate; Pyrophosphate; Water

## References
PMID 16678169, PMID 21173190, PMID 22409430, PMID 18238778, PMID 16460752, PMID 24549054, PMID 7772607, PMID 14702039, PMID 17974005